Glycine, serine and threonine metabolism in Ureaplasma parvum serovar 3 (strain ATCC 27815 / 27 / NCTC 11736)
Subsystem of Path2Models BMID000000140552, a genome-scale metabolic model of Ureaplasma parvum serovar 3 (strain ATCC 27815 / 27 / NCTC 11736). It holds 4 reactions and 3 genes.
The model assigns no subsystems; reactions are grouped by the KEGG pathway of their KEGG reaction, so a group may be only a fragment of its pathway. Arrows are two-way because the pipeline did not curate directions.

reaction | equation | compartment | EC | gene rule | PMID
2-Phospho-D-glycerate 2,3-phosphomutase | 3-phospho-D-glycerate <=> 2-phospho-D-glycerate | intracellular | 5.4.2.1, 5.4.2.4 | gpmI [UPA3_0189] or MetaCyc_GHAZ_191_MONOMER | -
Creatine amidinohydrolase | H2O + creatine zwitterion <=> urea + sarcosine | intracellular | 3.5.3.3 | MetaCyc_GHAZ_574_MONOMER | -
sarcosine:oxygen oxidoreductase (demethylating) | H2O + sarcosine + dioxygen <=> hydrogen peroxide + glycine + formaldehyde | intracellular | 1.5.3.1 | - | -
5,10-Methylenetetrahydrofolate:glycine hydroxymethyltransferase | (6R)-5,10-methylenetetrahydrofolate + H2O + glycine <=> L-serine + (6S)-5,6,7,8-tetrahydrofolate | intracellular | 2.1.2.1 | - | -